AGORA2 Pseudomonas aeruginosa 213BR: Glycerophospholipid metabolism (part 2 of 2)
Organism: Pseudomonas aeruginosa 213BR
194 reactions and 81 genes.
Reactions are grouped by the subsystem they have in other AGORA2 strains.

reaction | equation | compartment | EC | gene rule | PMID
ACOAAGPATI14: isotetradecanoyl-1-acylglycerol-3-phosphate O-acyltransferase | 1-isotetradecanoyl-sn-glycerol 3-phosphate (12-methyl-tridecanoyl, iso-C14) + fa1coa,Iso-C14:0 CoA Isotetradecanoyl-CoA → CoA + H+ + 1,2-diisotetradecanoyl-sn-glycerol 3-phosphate (12-methyl-tridecanoyl, iso-C14) | cytoplasm | 2.3.1.51 | IAK_RS0113880 or WP_019725665.1 or WP_003455468.1 or IAK_RS0101835 or IAK_RS0100060 or IAK_RS0124445 or WP_003113327.1 | -
DASYNI14: isotetradecanoyl-phosphatidate cytidylyltransferase | CTP + H+ + 1,2-diisotetradecanoyl-sn-glycerol 3-phosphate (12-methyl-tridecanoyl, iso-C14) → CDP-1,2-diisotetradecanoylglycerol (12-methyl-tridecanoyl, iso-C14) + Diphosphate | cytoplasm | 2.7.7.41 | WP_003089962.1 or WP_003092388.1 or IAK_RS0120855 or IAK_RS0113875 | -
PGSAI14: isotetradecanoyl-CDPdiacylglycerolsn-glycerol-3-phosphate 3-phosphatidyltransferase | CDP-1,2-diisotetradecanoylglycerol (12-methyl-tridecanoyl, iso-C14) + Glycerol 3-phosphate → CMP + H+ + Phosphatidylglycerophosphate (12-methyltridecanoyl, iso-C14) | cytoplasm | 2.7.8.5 | IAK_RS0113900 or IAK_RS0114955 or WP_003090349.1 | -
PGPPI14: isotetradecanoyl-Phosphatidylglycerophosphate phosphohydrolase | H2O + Phosphatidylglycerophosphate (12-methyltridecanoyl, iso-C14) → Phosphatidylglycerol (12-methyltridecanoyl, iso-C14) + phosphate | cytoplasm | 3.1.3.27 | WP_003093304.1 or IAK_RS0122880 | -
PSSAI14: isotetradecanoyl-CDPdiacylglycerol-serine O-phosphatidyltransferase | CDP-1,2-diisotetradecanoylglycerol (12-methyl-tridecanoyl, iso-C14) + L-serine → CMP + H+ + Phosphatidylserine (12-methyl-tridecanoyl, iso-C14) | cytoplasm | 2.7.8.8 | IAK_RS0126840 | -
PSDI14: isotetradecanoyl-phosphatidylserine decarboxylase | H+ + Phosphatidylserine (12-methyl-tridecanoyl, iso-C14) → CO2 + Phosphatidylethanolamine (12-methyl-tridecanoyl, iso-C14) | cytoplasm | 4.1.1.65 | IAK_RS0128220 | -
G3PATI15: isopentadecanoyl-glycerol-3-phosphate O-acyltransferase | Glycerol 3-phosphate + H+ + fa3coa,Iso-C15:0 CoA Isopentadecanoyl-CoA → 1-isopentadecanoyl-sn-glycerol 3-phosphate (13-methyl-tetradecanoyl, iso-C15) + CoA | cytoplasm | 2.3.1.15 | WP_003085061.1 or IAK_RS0120965 or (IAK_RS0103000 and IAK_RS0117420) | -
ACOAAGPATI15: isopentadecanoyl-1-acylglycerol-3-phosphate O-acyltransferase | 1-isopentadecanoyl-sn-glycerol 3-phosphate (13-methyl-tetradecanoyl, iso-C15) + fa3coa,Iso-C15:0 CoA Isopentadecanoyl-CoA → CoA + H+ + 1,2-diisopentadecanoyl-sn-glycerol 3-phosphate (13-methyl-tetradecanoyl, iso-C15) | cytoplasm | 2.3.1.51 | WP_003455468.1 or IAK_RS0113880 or WP_019725665.1 or WP_003113327.1 or IAK_RS0124445 or IAK_RS0100060 or IAK_RS0101835 | -
DASYNI15: isopentadecanoyl-phosphatidate cytidylyltransferase | CTP + H+ + 1,2-diisopentadecanoyl-sn-glycerol 3-phosphate (13-methyl-tetradecanoyl, iso-C15) → CDP-1,2-diisopentadecanoylglycerol (13-methyl-tetradecanoyl, iso-C15) + Diphosphate | cytoplasm | 2.7.7.41 | WP_003089962.1 or WP_003092388.1 or IAK_RS0120855 or IAK_RS0113875 | -
PGSAI15: isopentadecanoyl-CDPdiacylglycerolsn-glycerol-3-phosphate 3-phosphatidyltransferase | CDP-1,2-diisopentadecanoylglycerol (13-methyl-tetradecanoyl, iso-C15) + Glycerol 3-phosphate → CMP + H+ + Phosphatidylglycerophosphate (13-methyltetradecanoyl, iso-C15) | cytoplasm | 2.7.8.5 | IAK_RS0113900 or IAK_RS0114955 or WP_003090349.1 | -
PGPPI15: isopentadecanoyl-Phosphatidylglycerophosphate phosphohydrolase | H2O + Phosphatidylglycerophosphate (13-methyltetradecanoyl, iso-C15) → Phosphatidylglycerol (13-methyltetradecanoyl, iso-C15) + phosphate | cytoplasm | 3.1.3.27 | WP_003093304.1 or IAK_RS0122880 | -
PSSAI15: isopentadecanoyl-CDPdiacylglycerol-serine O-phosphatidyltransferase | CDP-1,2-diisopentadecanoylglycerol (13-methyl-tetradecanoyl, iso-C15) + L-serine → CMP + H+ + Phosphatidylserine (13-methyl-tetradecanoyl, iso-C15) | cytoplasm | 2.7.8.8 | IAK_RS0126840 | -
PSDI15: isopentadecanoyl-phosphatidylserine decarboxylase | H+ + Phosphatidylserine (13-methyl-tetradecanoyl, iso-C15) → CO2 + Phosphatidylethanolamine (13-methyl-tetradecanoyl, iso-C15) | cytoplasm | 4.1.1.65 | IAK_RS0128220 | -
G3PATI16: isohexadecanoyl-glycerol-3-phosphate O-acyltransferase | Glycerol 3-phosphate + H+ + fa6coa,Iso-C16:0 CoA Isohexadecanoyl-CoA → 1-isohexadecanoyl-sn-glycerol 3-phosphate (14-methyl-pentadecanoyl, iso-C16) + CoA | cytoplasm | 2.3.1.15 | WP_003085061.1 or IAK_RS0120965 or (IAK_RS0117420 and IAK_RS0103000) | -
ACOAAGPATI16: isohexadecanoyl-1-acylglycerol-3-phosphate O-acyltransferase | 1-isohexadecanoyl-sn-glycerol 3-phosphate (14-methyl-pentadecanoyl, iso-C16) + fa6coa,Iso-C16:0 CoA Isohexadecanoyl-CoA → CoA + H+ + 1,2-diisohexadecanoyl-sn-glycerol 3-phosphate (14-methyl-pentadecanoyl, iso-C16) | cytoplasm | 2.3.1.51 | WP_003455468.1 or WP_019725665.1 or IAK_RS0113880 or WP_003113327.1 or IAK_RS0124445 or IAK_RS0101835 or IAK_RS0100060 | -
DASYNI16: isohexadecanoyl-phosphatidate cytidylyltransferase | CTP + H+ + 1,2-diisohexadecanoyl-sn-glycerol 3-phosphate (14-methyl-pentadecanoyl, iso-C16) → CDP-1,2-diisohexadecanoylglycerol (14-methyl-pentadecanoyl, iso-C16) + Diphosphate | cytoplasm | 2.7.7.41 | WP_003089962.1 or WP_003092388.1 or IAK_RS0120855 or IAK_RS0113875 | -
PGSAI16: isohexadecanoyl-CDPdiacylglycerolsn-glycerol-3-phosphate 3-phosphatidyltransferase | CDP-1,2-diisohexadecanoylglycerol (14-methyl-pentadecanoyl, iso-C16) + Glycerol 3-phosphate → CMP + H+ + Phosphatidylglycerophosphate (14-methylpentadecanoyl, iso-C16) | cytoplasm | 2.7.8.5 | WP_003090349.1 or IAK_RS0113900 or IAK_RS0114955 | -
PGPPI16: isohexadecanoyl-Phosphatidylglycerophosphate phosphohydrolase | H2O + Phosphatidylglycerophosphate (14-methylpentadecanoyl, iso-C16) → Phosphatidylglycerol (14-methylpentadecanoyl, iso-C16) + phosphate | cytoplasm | 3.1.3.27 | WP_003093304.1 or IAK_RS0122880 | -
PSSAI16: isohexadecanoyl-CDPdiacylglycerol-serine O-phosphatidyltransferase | CDP-1,2-diisohexadecanoylglycerol (14-methyl-pentadecanoyl, iso-C16) + L-serine → CMP + H+ + Phosphatidylserine (14-methyl-pentadecanoyl, iso-C16) | cytoplasm | 2.7.8.8 | IAK_RS0126840 | -
PSDI16: isohexadecanoyl-phosphatidylserine decarboxylase | H+ + Phosphatidylserine (14-methyl-pentadecanoyl, iso-C16) → CO2 + Phosphatidylethanolamine (14-methyl-pentadecanoyl, iso-C16) | cytoplasm | 4.1.1.65 | IAK_RS0128220 | -
G3PATI17: isoheptadecanoyl-glycerol-3-phosphate O-acyltransferase | Glycerol 3-phosphate + fa11coa, Iso-C17:0 CoA Isoheptadecanoyl-CoA → 1-isoheptadecanoyl-sn-glycerol 3-phosphate (15-methyl-hexadecanoyl, iso-C17) + CoA | cytoplasm | 2.3.1.15 | WP_003085061.1 or IAK_RS0120965 or (IAK_RS0103000 and IAK_RS0117420) | -
ACOAAGPATI17: isoheptadecanoyl-1-acylglycerol-3-phosphate O-acyltransferase | 1-isoheptadecanoyl-sn-glycerol 3-phosphate (15-methyl-hexadecanoyl, iso-C17) + fa11coa, Iso-C17:0 CoA Isoheptadecanoyl-CoA → CoA + 1,2-diisoheptadecanoyl-sn-glycerol 3-phosphate (15-methyl-hexadecanoyl, iso-C17) | cytoplasm | 2.3.1.51 | WP_003113327.1 or IAK_RS0124445 or IAK_RS0101835 or IAK_RS0100060 or WP_003455468.1 or IAK_RS0113880 or WP_019725665.1 | -
DASYNI17: isoheptadecanoyl-phosphatidate cytidylyltransferase | CTP + H+ + 1,2-diisoheptadecanoyl-sn-glycerol 3-phosphate (15-methyl-hexadecanoyl, iso-C17) → CDP-1,2-diisoheptadecanoylglycerol (15-methyl-hexadecanoyl, iso-C17) + Diphosphate | cytoplasm | 2.7.7.41 | WP_003089962.1 or WP_003092388.1 or IAK_RS0120855 or IAK_RS0113875 | -
PGSAI17: isoheptadecanoyl-CDPdiacylglycerolsn-glycerol-3-phosphate 3-phosphatidyltransferase | CDP-1,2-diisoheptadecanoylglycerol (15-methyl-hexadecanoyl, iso-C17) + Glycerol 3-phosphate → CMP + H+ + Phosphatidylglycerophosphate (15-methyl-hexadecanoyl, iso-C17) | cytoplasm | 2.7.8.5 | WP_003090349.1 or IAK_RS0114955 or IAK_RS0113900 | -
PGPPI17: isoheptadecanoyl-Phosphatidylglycerophosphate phosphohydrolase | H2O + Phosphatidylglycerophosphate (15-methyl-hexadecanoyl, iso-C17) → Phosphatidylglycerol (15-methyl-hexadecanoyl, iso-C17) + phosphate | cytoplasm | 3.1.3.27 | IAK_RS0122880 or WP_003093304.1 | -
PSSAI17: isoheptadecanoyl-CDPdiacylglycerol-serine O-phosphatidyltransferase | CDP-1,2-diisoheptadecanoylglycerol (15-methyl-hexadecanoyl, iso-C17) + L-serine → CMP + H+ + Phosphatidylserine (15-methyl-hexadecanoyl, iso-C17) | cytoplasm | 2.7.8.8 | IAK_RS0126840 | -
PSDI17: isoheptadecanoyl-phosphatidylserine decarboxylase | H+ + Phosphatidylserine (15-methyl-hexadecanoyl, iso-C17) → CO2 + Phosphatidylethanolamine (15-methyl-hexadecanoyl, iso-C17) | cytoplasm | 4.1.1.65 | IAK_RS0128220 | -
G3PD1: Glycerol-3-Phosphate Dehydrogenase (NAD) | Glycerol 3-phosphate + NAD+ ⇌ Dihydroxyacetone phosphate + H+ + NADH | cytoplasm | 1.1.1.94 | IAK_RS0108625 or IAK_RS0108625 | -
ALKP: Alkaline Phosphatase | Dihydroxyacetone phosphate + H2O → glycerone + phosphate | cytoplasm | 3.1.3.1 | WP_003104245.1 or WP_003112133.1 or IAK_RS0119130 or WP_019726670.1 | -
G3PD2: glycerol-3-phosphate dehydrogenase (NADP) | Glycerol 3-phosphate + NADP+ → Dihydroxyacetone phosphate + H+ + NADPH | cytoplasm | 1.1.1.94 | IAK_RS0108625 or IAK_RS0108625 | -
G3PD5: glycerol-3-phosphate dehydrogenase (ubiquinone-8) | Glycerol 3-phosphate + Ubiquinone-8 → Dihydroxyacetone phosphate + Ubiquinol-8 | cytoplasm | 1.1.99.5 | IAK_RS0128395 or WP_003098460.1 | -
G3PD6: glycerol-3-phosphate dehydrogenase (menaquinone-8) | Glycerol 3-phosphate + Menaquinone 8 → Dihydroxyacetone phosphate + Menaquinol 8 | cytoplasm | 1.1.99.5 | IAK_RS0117705 or IAK_RS0120520 | -
G3PD7: glycerol-3-phosphate dehydrogenase (demethylmenaquinone-8) | 2-Demethylmenaquinone 8 + Glycerol 3-phosphate → 2-Demethylmenaquinol 8 + Dihydroxyacetone phosphate | cytoplasm | 1.1.99.5 | IAK_RS0117705 or IAK_RS0120520 | -
G3PD8i: glycerol 3 phosphate dehydrogenase FAD irreversible | FAD + Glycerol 3-phosphate → Dihydroxyacetone phosphate + FADH2 | cytoplasm | - | IAK_RS0117705 or IAK_RS0120520 or WP_003098460.1 or IAK_RS0128395 | -
PSSA140: Phosphatidylserine syntase (n-C14:0) | CDP-1,2-ditetradecanoylglycerol + L-serine → CMP + H+ + phosphatidylserine (ditetradecanoyl, n-C14:0) | cytoplasm | 2.7.8.8 | IAK_RS0126840 | -
PSD140: Phosphatidylserine decarboxylase (n-C14:0) | H+ + phosphatidylserine (ditetradecanoyl, n-C14:0) → CO2 + phosphatidylethanolamine (ditetradecanoyl, n-C14:0) | cytoplasm | 4.1.1.65 | IAK_RS0128220 | -
ALAAH: N-Acyl-L-amino-acid amidohydrolase | N-Acyl-L-amino acid + H2O ⇌ R total + H+ + L-2-Amino acid | cytoplasm | - | WP_019725961.1 | -
CHCOAL: 6-carboxyhexanoate-CoA ligase | ATP + CoA + Pimelate → AMP + Pimeloyl-CoA + Diphosphate | cytoplasm | 6.2.1.14 | - | -
DAGK120: diacylglycerol kinase (n-C12:0) | 1,2-Diacyl-sn-glycerol (didodecanoyl, n-C12:0) + ATP → ADP + H+ + 1,2-didodecanoyl-sn-glycerol 3-phosphate | cytoplasm | 2.7.1.107 | IAK_RS0120615 or WP_003092226.1 | -
DAGK140: diacylglycerol kinase (n-C14:0) | 1,2-Diacyl-sn-glycerol (ditetradecanoyl, n-C14:0) + ATP → ADP + H+ + 1,2-ditetradecanoyl-sn-glycerol 3-phosphate | cytoplasm | 2.7.1.107 | WP_003092226.1 or IAK_RS0120615 | -
DAGK141: diacylglycerol kinase (n-C14:1) | 1,2-Diacyl-sn-glycerol (ditetradec-7-enoyl, n-C14:1) + ATP → ADP + H+ + 1,2-ditetradec-7-enoyl-sn-glycerol 3-phosphate | cytoplasm | 2.7.1.107 | IAK_RS0120615 or WP_003092226.1 | -
DAGK160: diacylglycerol kinase (n-C16:0) | 1,2-Diacyl-sn-glycerol (dihexadecanoyl, n-C16:0) + ATP → ADP + H+ + 1,2-dihexadecanoyl-sn-glycerol 3-phosphate | cytoplasm | 2.7.1.107 | WP_003092226.1 or IAK_RS0120615 | -
DAGK161: diacylglycerol kinase (n-C16:1) | 1,2-Diacyl-sn-glycerol (dihexadec-9-enoyl, n-C16:1) + ATP → ADP + H+ + 1,2-dihexadec-9-enoyl-sn-glycerol 3-phosphate | cytoplasm | 2.7.1.107 | WP_003092226.1 or IAK_RS0120615 | -
DAGK180: diacylglycerol kinase (n-C18:0) | 1,2-Diacyl-sn-glycerol (dioctadecanoyl, n-C18:0) + ATP → ADP + H+ + 1,2-dioctadecanoyl-sn-glycerol 3-phosphate | cytoplasm | 2.7.1.107 | WP_003092226.1 or IAK_RS0120615 | -
DAGK181: diacylglycerol kinase (n-C18:1) | 1,2-Diacyl-sn-glycerol (dioctadec-11-enoyl, n-C18:1) + ATP → ADP + H+ + 1,2-dioctadec-11-enoyl-sn-glycerol 3-phosphate | cytoplasm | 2.7.1.107 | IAK_RS0120615 or WP_003092226.1 | -
EPCTX: Ethanolamine-Phosphate Cytidylyltransferase | (2-Aminoethyl)phosphonate + CTP + H+ → CMP-2-aminoethylphosphonate + Diphosphate | cytoplasm | 2.7.7.14 | IAK_RS0128010 or IAK_RS0122660 | -
GPDDA1: Glycerophosphodiester Phosphodiesterase (Glycerophosphocholine) | sn-Glycero-3-phosphocholine + H2O → Choline + Glycerol 3-phosphate + H+ | cytoplasm | 3.1.4.2, 3.1.4.46 | IAK_RS0117530 or WP_003102904.1 or IAK_RS0112665 or IAK_RS0127360 or WP_003105190.1 or IAK_RS0101780 or WP_003124592.1 | -
CHOLDH: Choline dehydrogenase (NADP) | Choline + NADP+ ⇌ betaine aldehyde + H+ + NADPH | cytoplasm | - | IAK_RS0112280 or WP_003113628.1 or WP_009876076.1 or IAK_RS0130680 or IAK_RS0107650 or IAK_RS0110630 or WP_003118209.1 or IAK_RS0111250 or IAK_RS0106190 or IAK_RS0129435 or IAK_RS0111860 | -
HMR_0634: Phosphatidylcholine:Sterol O-Acyltransferase | cholesterol + Phosphatidylcholine → lysophosphatidylcholine + cholesterol ester | cytoplasm | 2.3.1.43 | WP_003084826.1 or IAK_RS0102550 | -
LPCHOL23AM: Lysolecithin 2,3-acylmutase | 2-Acyl-Sn-Glycero-3-Phosphocholine ⇌ lysophosphatidylcholine | cytoplasm | - | IAK_RS0127140 or WP_019726923.1 | -
IAHDGK: anteisoheptadecanoyl-Diacylglycerol kinase | 1,2-Dianteisoheptadecanoyl-sn-glycerol + ATP → ADP + H+ + 1,2-dianteisoheptadecanoyl-sn-glycerol 3-phosphate (14-methyl-hexadecanoyl, anteiso-C17) | cytoplasm | 2.7.1.107 | WP_003092226.1 or IAK_RS0120615 | -
IAPDGK: anteisopentadecanoyl-Diacylglycerol kinase | 1,2-Dianteisopentadecanoyl-sn-glycerol + ATP → ADP + H+ + 1,2-dianteisopentadecanoyl-sn-glycerol 3-phosphate (12-methyl-tetradecanoyl, anteiso-C15) | cytoplasm | 2.7.1.107 | IAK_RS0120615 or WP_003092226.1 | -
IHDGK: isoheptadecanoyl-Diacylglycerol kinase | 1,2-Diisoheptadecanoyl-sn-glycerol + ATP → ADP + H+ + 1,2-diisoheptadecanoyl-sn-glycerol 3-phosphate (15-methyl-hexadecanoyl, iso-C17) | cytoplasm | 2.7.1.107 | WP_003092226.1 or IAK_RS0120615 | -
IHXDGK: isohexadecanoyl-Diacylglycerol kinase | 1,2-Diisohexadecanoyl-sn-glycerol + ATP → ADP + H+ + 1,2-diisohexadecanoyl-sn-glycerol 3-phosphate (14-methyl-pentadecanoyl, iso-C16) | cytoplasm | 2.7.1.107 | IAK_RS0120615 or WP_003092226.1 | -
IPDGK: isopentadecanoyl-Diacylglycerol kinase | 1,2-Diisopentadecanoyl-sn-glycerol + ATP → ADP + H+ + 1,2-diisopentadecanoyl-sn-glycerol 3-phosphate (13-methyl-tetradecanoyl, iso-C15) | cytoplasm | 2.7.1.107 | IAK_RS0120615 or WP_003092226.1 | -
ITDGK: isotetradecanoyl-Diacylglycerol kinase | 1,2-Diisotetradecanoyl-sn-glycerol + ATP → ADP + H+ + 1,2-diisotetradecanoyl-sn-glycerol 3-phosphate (12-methyl-tridecanoyl, iso-C14) | cytoplasm | 2.7.1.107 | WP_003092226.1 or IAK_RS0120615 | -
LPLIPAL1E120: Lysophospholipase L1 (2-acylglycerophosphoethanolamine, n-C12:0) | 1-Acyl-sn-glycero-3-phosphoethanolamine (n-C12:0) + H2O → laurate + sn-Glycero-3-phosphoethanolamine + H+ | cytoplasm | 3.1.1.5 | IAK_RS0119155 or WP_019726603.1 or IAK_RS0101575 | -
GPDDA2: Glycerophosphodiester phosphodiesterase (Glycerophosphoethanolamine) | sn-Glycero-3-phosphoethanolamine + H2O → Ethanolamine + Glycerol 3-phosphate + H+ | cytoplasm | 3.1.4.46 | WP_003102904.1 or IAK_RS0117530 or WP_003105190.1 or IAK_RS0127360 or IAK_RS0101780 or WP_003124592.1 or IAK_RS0112665 | -
LPLIPAL1E140: Lysophospholipase L1 (2-acylglycerophosphoethanolamine, n-C14:0) | 1-Acyl-sn-glycero-3-phosphoethanolamine (n-C14:0) + H2O → sn-Glycero-3-phosphoethanolamine + H+ + tetradecanoate (n-C14:0) | cytoplasm | 3.1.1.5 | IAK_RS0101575 or WP_019726603.1 or IAK_RS0119155 | -
LPLIPAL1E141: Lysophospholipase L1 (2-acylglycerophosphoethanolamine, n-C14:1) | 1-Acyl-sn-glycero-3-phosphoethanolamine (n-C14:1) + H2O → sn-Glycero-3-phosphoethanolamine + H+ + tetradecenoate (n-C14:1) | cytoplasm | 3.1.1.5 | WP_019726603.1 or IAK_RS0101575 or IAK_RS0119155 | -
LPLIPAL1E160: Lysophospholipase L1 (2-acylglycerophosphoethanolamine, n-C16:0) | 1-Acyl-sn-glycero-3-phosphoethanolamine (n-C16:0) + H2O → sn-Glycero-3-phosphoethanolamine + H+ + Hexadecanoate (n-C16:0) | cytoplasm | 3.1.1.5 | IAK_RS0119155 or WP_019726603.1 or IAK_RS0101575 | -
LPLIPAL1E161: Lysophospholipase L1 (2-acylglycerophosphoethanolamine, n-C16:1) | 1-Acyl-sn-glycero-3-phosphoethanolamine (n-C16:1) + H2O → sn-Glycero-3-phosphoethanolamine + H+ + Hexadecenoate (n-C16:1) | cytoplasm | 3.1.1.5 | WP_019726603.1 or IAK_RS0101575 or IAK_RS0119155 | -
LPLIPAL1E180: Lysophospholipase L1 (2-acylglycerophosphoethanolamine, n-C18:0) | 1-Acyl-sn-glycero-3-phosphoethanolamine (n-C18:0) + H2O → sn-Glycero-3-phosphoethanolamine + H+ + octadecanoate (n-C18:0) | cytoplasm | 3.1.1.5 | IAK_RS0119155 or IAK_RS0101575 or WP_019726603.1 | -
LPLIPAL1E181: Lysophospholipase L1 (2-acylglycerophosphoethanolamine, n-C18:1) | 1-Acyl-sn-glycero-3-phosphoethanolamine (n-C18:1) + H2O → sn-Glycero-3-phosphoethanolamine + H+ + octadecenoate (n-C18:1) | cytoplasm | 3.1.1.5 | WP_019726603.1 or IAK_RS0101575 or IAK_RS0119155 | -
LPLIPAL1G120: Lysophospholipase L1 (2-acylglycerophosphoglycerol, n-C12:0) | 1-Acyl-sn-glycero-3-phosphoglycerol (n-C12:0) + H2O → laurate + Glycerophosphoglycerol + H+ | cytoplasm | 3.1.1.5 | IAK_RS0119155 or IAK_RS0101575 or WP_019726603.1 | -
GPDDA4: Glycerophosphodiester phosphodiesterase (Glycerophosphoglycerol) | Glycerophosphoglycerol + H2O → Glycerol 3-phosphate + Glycerol + H+ | cytoplasm | 3.1.4.46 | WP_003102904.1 or IAK_RS0117530 or WP_003124592.1 or IAK_RS0101780 or WP_003105190.1 or IAK_RS0127360 or IAK_RS0112665 | -
LPLIPAL1G140: Lysophospholipase L1 (2-acylglycerophosphoglycerol, n-C14:0) | 1-Acyl-sn-glycero-3-phosphoglycerol (n-C14:0) + H2O → Glycerophosphoglycerol + H+ + tetradecanoate (n-C14:0) | cytoplasm | 3.1.1.5 | IAK_RS0119155 or IAK_RS0101575 or WP_019726603.1 | -
LPLIPAL1G141: Lysophospholipase L1 (2-acylglycerophosphoglycerol, n-C14:1) | 1-Acyl-sn-glycero-3-phosphoglycerol (n-C14:1) + H2O → Glycerophosphoglycerol + H+ + tetradecenoate (n-C14:1) | cytoplasm | 3.1.1.5 | IAK_RS0119155 or WP_019726603.1 or IAK_RS0101575 | -
LPLIPAL1G160: Lysophospholipase L1 (2-acylglycerophosphoglycerol, n-C16:0) | 1-Acyl-sn-glycero-3-phosphoglycerol (n-C16:0) + H2O → Glycerophosphoglycerol + H+ + Hexadecanoate (n-C16:0) | cytoplasm | 3.1.1.5 | WP_019726603.1 or IAK_RS0101575 or IAK_RS0119155 | -
LPLIPAL1G161: Lysophospholipase L1 (2-acylglycerophosphoglycerol, n-C16:1) | 1-Acyl-sn-glycero-3-phosphoglycerol (n-C16:1) + H2O → Glycerophosphoglycerol + H+ + Hexadecenoate (n-C16:1) | cytoplasm | 3.1.1.5 | IAK_RS0101575 or WP_019726603.1 or IAK_RS0119155 | -
LPLIPAL1G180: Lysophospholipase L1 (2-acylglycerophosphoglycerol, n-C18:0) | 1-Acyl-sn-glycero-3-phosphoglycerol (n-C18:0) + H2O → Glycerophosphoglycerol + H+ + octadecanoate (n-C18:0) | cytoplasm | 3.1.1.5 | IAK_RS0101575 or WP_019726603.1 or IAK_RS0119155 | -
LPLIPAL1G181: Lysophospholipase L1 (2-acylglycerophosphoglycerol, n-C18:1) | 1-Acyl-sn-glycero-3-phosphoglycerol (n-C18:1) + H2O → Glycerophosphoglycerol + H+ + octadecenoate (n-C18:1) | cytoplasm | 3.1.1.5 | IAK_RS0101575 or WP_019726603.1 or IAK_RS0119155 | -
LPLIPAL2A120: Lysophospholipase L2 (2-acylglycerophosphotidate, n-C12:0) | 2-dodecanoyl-sn-glycerol 3-phosphate + H2O → laurate + Glycerol 3-phosphate + 2 H+ | cytoplasm | 3.1.1.5 | IAK_RS0119155 or IAK_RS0101575 or WP_019726603.1 | -
LPLIPAL2A140: Lysophospholipase L2 (2-acylglycerophosphotidate, n-C14:0) | 2-tetradecanoyl-sn-glycerol 3-phosphate + H2O → Glycerol 3-phosphate + 2 H+ + tetradecanoate (n-C14:0) | cytoplasm | 3.1.1.5 | IAK_RS0119155 or WP_019726603.1 or IAK_RS0101575 | -
LPLIPAL2A141: Lysophospholipase L2 (2-acylglycerophosphotidate, n-C14:1) | 2-tetradec-7-enoyl-sn-glycerol 3-phosphate + H2O → Glycerol 3-phosphate + 2 H+ + tetradecenoate (n-C14:1) | cytoplasm | 3.1.1.5 | IAK_RS0119155 or WP_019726603.1 or IAK_RS0101575 | -
LPLIPAL2A160: Lysophospholipase L2 (2-acylglycerophosphotidate, n-C16:0) | 2-hexadecanoyl-sn-glycerol 3-phosphate + H2O → Glycerol 3-phosphate + 2 H+ + Hexadecanoate (n-C16:0) | cytoplasm | 3.1.1.5 | IAK_RS0119155 or IAK_RS0101575 or WP_019726603.1 | -
LPLIPAL2A161: Lysophospholipase L2 (2-acylglycerophosphotidate, n-C16:1) | 2-hexadec-9-enoyl-sn-glycerol 3-phosphate + H2O → Glycerol 3-phosphate + 2 H+ + Hexadecenoate (n-C16:1) | cytoplasm | 3.1.1.5 | IAK_RS0119155 or IAK_RS0101575 or WP_019726603.1 | -
LPLIPAL2A180: Lysophospholipase L2 (2-acylglycerophosphotidate, n-C18:0) | 2-octadecanoyl-sn-glycerol 3-phosphate + H2O → Glycerol 3-phosphate + 2 H+ + octadecanoate (n-C18:0) | cytoplasm | 3.1.1.5 | IAK_RS0119155 or WP_019726603.1 or IAK_RS0101575 | -
LPLIPAL2A181: Lysophospholipase L2 (2-acylglycerophosphotidate, n-C18:1) | 2-octadec-11-enoyl-sn-glycerol 3-phosphate + H2O → Glycerol 3-phosphate + 2 H+ + octadecenoate (n-C18:1) | cytoplasm | 3.1.1.5 | WP_019726603.1 or IAK_RS0101575 or IAK_RS0119155 | -
LPLIPAL2E120: Lysophospholipase L2 (2-acylglycerophosphoethanolamine, n-C12:0) | 2-Acyl-sn-glycero-3-phosphoethanolamine (n-C12:0) + H2O → laurate + sn-Glycero-3-phosphoethanolamine + H+ | cytoplasm | 3.1.1.5 | IAK_RS0119155 or WP_019726603.1 or IAK_RS0101575 | -
LPLIPAL2E140: Lysophospholipase L2 (2-acylglycerophosphoethanolamine, n-C14:0) | 2-Acyl-sn-glycero-3-phosphoethanolamine (n-C14:0) + H2O → sn-Glycero-3-phosphoethanolamine + H+ + tetradecanoate (n-C14:0) | cytoplasm | 3.1.1.5 | WP_019726603.1 or IAK_RS0101575 or IAK_RS0119155 | -
LPLIPAL2E141: Lysophospholipase L2 (2-acylglycerophosphoethanolamine, n-C14:1) | 2-Acyl-sn-glycero-3-phosphoethanolamine (n-C14:1) + H2O → sn-Glycero-3-phosphoethanolamine + H+ + tetradecenoate (n-C14:1) | cytoplasm | 3.1.1.5 | IAK_RS0119155 or IAK_RS0101575 or WP_019726603.1 | -
LPLIPAL2E160: Lysophospholipase L2 (2-acylglycerophosphoethanolamine, n-C16:0) | 2-Acyl-sn-glycero-3-phosphoethanolamine (n-C16:0) + H2O → sn-Glycero-3-phosphoethanolamine + H+ + Hexadecanoate (n-C16:0) | cytoplasm | 3.1.1.5 | WP_019726603.1 or IAK_RS0101575 or IAK_RS0119155 | -
LPLIPAL2E161: Lysophospholipase L2 (2-acylglycerophosphoethanolamine, n-C16:1) | 2-Acyl-sn-glycero-3-phosphoethanolamine (n-C16:1) + H2O → sn-Glycero-3-phosphoethanolamine + H+ + Hexadecenoate (n-C16:1) | cytoplasm | 3.1.1.5 | IAK_RS0119155 or WP_019726603.1 or IAK_RS0101575 | -
LPLIPAL2E180: Lysophospholipase L2 (2-acylglycerophosphoethanolamine, n-C18:0) | 2-Acyl-sn-glycero-3-phosphoethanolamine (n-C18:0) + H2O → sn-Glycero-3-phosphoethanolamine + H+ + octadecanoate (n-C18:0) | cytoplasm | 3.1.1.5 | IAK_RS0119155 or IAK_RS0101575 or WP_019726603.1 | -
LPLIPAL2E181: Lysophospholipase L2 (2-acylglycerophosphoethanolamine, n-C18:1) | 2-Acyl-sn-glycero-3-phosphoethanolamine (n-C18:1) + H2O → sn-Glycero-3-phosphoethanolamine + H+ + octadecenoate (n-C18:1) | cytoplasm | 3.1.1.5 | IAK_RS0119155 or WP_019726603.1 or IAK_RS0101575 | -
LPLIPAL2G120: Lysophospholipase L2 (2-acylglycerophosphoglycerol, n-C12:0) | 2-Acyl-sn-glycero-3-phosphoglycerol (n-C12:0) + H2O → laurate + Glycerophosphoglycerol + H+ | cytoplasm | 3.1.1.5 | IAK_RS0119155 or WP_019726603.1 or IAK_RS0101575 | -
LPLIPAL2G140: Lysophospholipase L2 (2-acylglycerophosphoglycerol, n-C14:0) | 2-Acyl-sn-glycero-3-phosphoglycerol (n-C14:0) + H2O → Glycerophosphoglycerol + H+ + tetradecanoate (n-C14:0) | cytoplasm | 3.1.1.5 | IAK_RS0119155 or IAK_RS0101575 or WP_019726603.1 | -
LPLIPAL2G141: Lysophospholipase L2 (2-acylglycerophosphoglycerol, n-C14:1) | 2-Acyl-sn-glycero-3-phosphoglycerol (n-C14:1) + H2O → Glycerophosphoglycerol + H+ + tetradecenoate (n-C14:1) | cytoplasm | 3.1.1.5 | IAK_RS0101575 or WP_019726603.1 or IAK_RS0119155 | -
LPLIPAL2G160: Lysophospholipase L2 (2-acylglycerophosphoglycerol, n-C16:0) | 2-Acyl-sn-glycero-3-phosphoglycerol (n-C16:0) + H2O → Glycerophosphoglycerol + H+ + Hexadecanoate (n-C16:0) | cytoplasm | 3.1.1.5 | WP_019726603.1 or IAK_RS0101575 or IAK_RS0119155 | -
LPLIPAL2G161: Lysophospholipase L2 (2-acylglycerophosphoglycerol, n-C16:1) | 2-Acyl-sn-glycero-3-phosphoglycerol (n-C16:1) + H2O → Glycerophosphoglycerol + H+ + Hexadecenoate (n-C16:1) | cytoplasm | 3.1.1.5 | WP_019726603.1 or IAK_RS0101575 or IAK_RS0119155 | -
LPLIPAL2G180: Lysophospholipase L2 (2-acylglycerophosphoglycerol, n-C18:0) | 2-Acyl-sn-glycero-3-phosphoglycerol (n-C18:0) + H2O → Glycerophosphoglycerol + H+ + octadecanoate (n-C18:0) | cytoplasm | 3.1.1.5 | WP_019726603.1 or IAK_RS0101575 or IAK_RS0119155 | -
LPLIPAL2G181: Lysophospholipase L2 (2-acylglycerophosphoglycerol, n-C18:1) | 2-Acyl-sn-glycero-3-phosphoglycerol (n-C18:1) + H2O → Glycerophosphoglycerol + H+ + octadecenoate (n-C18:1) | cytoplasm | 3.1.1.5 | IAK_RS0119155 or WP_019726603.1 or IAK_RS0101575 | -
SERPEAPH: Serine-phosphoethanolamine ethanolaminephosphohydrolase | H2O + Serine phosphoethanolamine ⇌ O-phosphonatoethanaminium(1-) + H+ + L-serine | cytoplasm | - | IAK_RS0128280 | -
PETHCT: Phosphoethanolamine Cytidyltransferase | CTP + O-phosphonatoethanaminium(1-) + H+ → CDP-ethanolamine(1-) + Diphosphate | cytoplasm | 2.7.7.14 | IAK_RS0128010 or IAK_RS0122660 | -
AGLPET: Alkyl Acylglycerol Phosphoethanolamine Transferase | 1-alkyl 2-acylglycerol + CDP-ethanolamine(1-) + H+ → 1-alkyl 2-acylglycerol 3-phosphoethanolamine + CMP + H2O | cytoplasm | - | IAK_RS0124775 or WP_003094129.1 | -
r0480: S-Adenosyl-L-Methionine:Ethanolamine-Phosphate N-Methyltransferase | S-Adenosyl-L-methionine + O-phosphonatoethanaminium(1-) ⇌ N-methylethanolaminium phosphate(1-) + S-Adenosyl-L-homocysteine + H+ | cytoplasm | 2.1.1.103 | WP_019725745.1 | -
MEAPCT: CTP:N-methylethanolamine-phosphate cytidylyltransferase | N-methylethanolaminium phosphate(1-) + CTP + H+ ⇌ CDP-N-methylethanolamine + Diphosphate | cytoplasm | - | IAK_RS0120765 or WP_003092359.1 | -